One subsystem of AGORA2 Mycobacterium abscessus 3A 0810 R, a genome-scale metabolic model of Mycobacterium abscessus 3A 0810 R, version 2.01: 12 reactions and 20 genes.
Reactions are grouped by the subsystem they have in other AGORA2 strains.

1. 4-amino-5-hydroxymethyl-2-methylpyrimidine synthetase
   5-amino-1-(5-phospho-D-ribosyl)imidazole + H2O -> 4-Amino-5-hydroxymethyl-2-methylpyrimidine + glycolaldehyde + 0.5 O2 + phosphate  (cytoplasm)
   Genes: HJ95_RS04180

2. hydroxymethylpyrimidine kinase (ATP), EC 2.7.1.49
   4-Amino-5-hydroxymethyl-2-methylpyrimidine + ATP -> 4-Amino-2-methyl-5-phosphomethylpyrimidine + ADP + H+  (cytoplasm)
   Genes: HJ95_RS04175

3. phosphomethylpyrimidine kinase, EC 2.7.4.7
   4-Amino-2-methyl-5-phosphomethylpyrimidine + ATP -> 2-Methyl-4-amino-5-hydroxymethylpyrimidine diphosphate + ADP  (cytoplasm)
   Genes: 1001717.3.4461_18.peg

4. thiamine-phosphate diphosphorylase, EC 2.5.1.3
   2-Methyl-4-amino-5-hydroxymethylpyrimidine diphosphate + 4-Methyl-5-(2-phosphoethyl)-thiazole + H+ -> Diphosphate + Thiamin monophosphate  (cytoplasm)
   Genes: HJ95_RS04065

5. thiamine-phosphate kinase, EC 2.7.4.16
   ATP + Thiamin monophosphate -> ADP + Thiamine diphosphate  (cytoplasm)
   Genes: HJ95_RS09070

6. Thiamine-phosphate diphosphorylase
   2-Methyl-4-amino-5-hydroxymethylpyrimidine diphosphate + 4-Methyl-5-[2-(phosphonooxy)ethyl]-1,3-thiazole-2-carboxylate + 2 H+ <-> CO2 + Diphosphate + Thiamin monophosphate  (cytoplasm)
   Genes: 1001717.3.4484_5.peg

7. 4-amino-2-methyl-5-phosphomethylpyrimidine synthetase
   5-amino-1-(5-phospho-D-ribosyl)imidazole + H2O + NAD+ -> 4-Amino-2-methyl-5-phosphomethylpyrimidine + 2 Formate + 3 H+ + NADH  (cytoplasm)

8. 4-amino-2-methyl-5-phosphomethylpyrimidine synthetase
   5-amino-1-(5-phospho-D-ribosyl)imidazole + S-Adenosyl-L-methionine -> 4-Amino-2-methyl-5-phosphomethylpyrimidine + carbon monoxide + 5-Deoxyadenosine + Formate + 2 H+ + L-methionine  (cytoplasm)
   Genes: 1001717.3.4460_16.peg

9. Glycine oxidase, EC 1.4.3.19
   Glycine + O2 -> Hydrogen peroxide + Iminoglycine  (cytoplasm)
   Genes: 1001717.3.4483.peg

10. Thiazole synthase
   1-deoxy-D-xylulose 5-phosphate + Iminoglycine + Thiocarboxy-[ThiS protein] <-> 2-[(2R,5Z)-2-Carboxy-4-methylthiazol-5(2H)-ylidene]ethyl phosphate + 2 H2O + H+ + [ThiS protein]  (cytoplasm)
   Genes: 1001717.3.4481.peg

11. Glycine oxidase, EC 1.4.3.19, 1.4.3.3
   Glycine + H2O + O2 -> glyoxylate + Hydrogen peroxide + Ammonium  (cytoplasm)
   Genes: HJ95_RS04070

12. thiazole phosphate synthesis
   ATP + L-cysteine + 1-deoxy-D-xylulose 5-phosphate + L-tyrosine -> 4-Hydroxy-benzyl alcohol + 4-Methyl-5-(2-phosphoethyl)-thiazole + L-alanine + AMP + CO2 + H2O + H+ + Diphosphate  (cytoplasm)
   Genes: unknown gene and HJ95_RS04075 and HJ95_RS07850 and (HJ95_RS25080 or HJ95_RS20295 or HJ95_RS08690 or HJ95_RS24120 or HJ95_RS23145 or HJ95_RS25035 or HJ95_RS01855) and unknown gene and HJ95_RS04080

Subsystem: Thiamine metabolism